NAD/NADP-NADH/NADPH cytosolic interconversion (yeast) in an organism or community that the file does not name
Subsystem of output_pathwaytools_LF82 (PaulineGHG/aucomana), a genome-scale metabolic model of an organism or community that the file does not name. It holds 4 reactions and 4 genes.

reaction | equation | compartment | EC | gene rule | PMID
glucose-6-phosphate 1-dehydrogenase | D-glucopyranose 6-phosphate + NADP+ => 6-phospho D-glucono-1,5-lactone + NADPH + H+ | cytosol | - | LF82_3733 | -
Isocitrate dehydrogenase [NadP] | D-threo-isocitrate + NADP+ <=> 2-oxoglutarate + CO2 + NADPH | cytosol | - | LF82_1086 | -
inorganic polyphosphate/ATP-Nad kinase | NAD+ + ATP => H+ + NADP+ + ADP | cytosol | - | LF82_1437 | -
aldehyde dehydrogenase B | acetaldehyde + NADP+ + H2O => acetate + NADPH + 2 H+ | cytosol | - | LF82_0065 | -